1353.8 (emmamglass/PATHGENN): Carbon fixation in photosynthetic organisms
Organism: Enterococcus gallinarum
3 reactions and 14 genes.
The model file names no subsystems; reactions are grouped by the subsystem or pathway that their identifiers have in BiGG, VMH, KEGG or MetaCyc, so a group may be only a fragment of its pathway.
The model names genes by KEGG entries, such as ega:AL523_00085. These are probably homologs, not this organism's own genes.

reaction | equation | compartment | EC | gene rule | PMID
Transketolase, Putative | D-fructose-6-phosphate + Glyceraldehyde3-phosphate <=> D-Erythrose4-phosphate + D-Xylulose5-phosphate | cytosol | 2.2.1.1 | ega:AL523_00085 or apv:Apar_0129 or ega:AL523_07810 or ega:AL523_05345 or ega:AL523_13285 or ega:AL523_05350 or ega:AL523_07815 | -
Sedoheptulose 1,7-Bisphosphate D-Glyceraldehyde-3-Phosphate-Lyase | Glycerone-phosphate + D-Erythrose4-phosphate <=> Sedoheptulose 1,7-bisphosphate | cytosol | 4.1.2.-, 4.1.2.13 | ega:AL523_04540 or ega:AL523_16930 or ega:AL523_09195 or ega:AL523_02785 or ega:AL523_04535 or ecas:ECBG_02576 | -
D-fructose-6-phosphate D-erythrose-4-phosphate-lyase (adding phosphate, acetyl-phosphate-forming) | 6-O-phosphonato-beta-D-fructofuranose + Phosphate => H2O + Acetylphosphate + D-Erythrose4-phosphate | cytosol | 4.1.2.22 | ega:AL523_07290 | -